Aminosugar metabolism in Bacillus pseudofirmus OF4
Subsystem of AGORA 1.03 Bacillus pseudofirmus OF4, a genome-scale metabolic model of Bacillus pseudofirmus OF4. It holds 14 reactions and 14 genes.

reaction | equation | compartment | EC | gene rule | PMID
AHEXASE3: Hexosaminidase | N,N-diacetylchitobiose + H2O <-> 2 N-acetyl-D-glucosamine | cytosol | 3.2.1.52 | g.1270.peg.2874 | -
ACGAMK: N-Acetylglucosamine Kinase | N-acetyl-D-glucosamine + ATP -> N-acetyl-D-glucosamine 6-phosphate(2-) + ADP + H+ | cytosol | 2.7.1.59 | - | -
ACGAMPM: Phosphoacetylglucosamine Mutase | N-acetyl-D-glucosamine 6-phosphate(2-) <-> N-Acetyl-D-glucosamine 1-phosphate | cytosol | 5.4.2.3 | g.1270.peg.2186 | -
UAGDP: UDP-N-Acetylglucosamine Diphosphorylase | N-Acetyl-D-glucosamine 1-phosphate + H+ + UTP -> Diphosphate + UDP-N-acetyl-alpha-D-glucosamine(2-) | cytosol | 2.7.7.23 | 398511.4.peg.1597 | -
UAG2E: UDP-N-acetylglucosamine 2-epimerase | UDP-N-acetyl-alpha-D-glucosamine(2-) <-> UDP-N-acetyl-D-mannosamine | cytosol | 5.1.3.14 | g.1270.peg.455 or g.1270.peg.381 | -
UACMAMAT: beta-1,4-N-acetylmannosaminyltransferase | UDP-N-acetyl-D-mannosamine + Undecaprenyl diphospho N-acetyl-glucosamine <-> N-Acetyl-beta-D-mannosaminyl-1,4-N-acetyl-D- glucosaminyldiphosphoundecaprenol + H+ + UDP | cytosol | - | g.1270.peg.206 | -
UAG2EMA: UDP-N-acetyl-D-glucosamine 2-epimerase (Hydrolysis) | H2O + UDP-N-acetyl-alpha-D-glucosamine(2-) <-> N-acetyl-D-mannosamine + H+ + UDP | cytosol | 3.2.1.183, 5.1.3.14, 5.1.3.7 | g.1270.peg.381 or g.1270.peg.455 | -
UAG4E: UDP-N-Acetylglucosamine 4-Epimerase | UDP-N-acetyl-alpha-D-glucosamine(2-) <-> UDP-N-acetyl-D-galactosamine(2-) | cytosol | 5.1.3.2, 5.1.3.7 | g.1270.peg.3280 | -
UAGCVT_r: UDP-N-acetylglucosamine 1-carboxyvinyltransferase (EC 2.5.1.7) | Phosphoenolpyruvate + UDP-N-acetyl-alpha-D-glucosamine(2-) <-> phosphate + UDP-N-acetyl-3-O-(1-carboxyvinyl)-D-glucosamine | cytosol | 2.5.1.7 | g.1270.peg.435 or g.1270.peg.413 | -
AGDC: N-Acetylglucosamine-6-Phosphate Deacetylase | N-acetyl-D-glucosamine 6-phosphate(2-) + H2O -> acetate + D-Glucosamine 6-phosphate | cytosol | 3.5.1.25 | g.1270.peg.2086 | -
G6PDA: Glucosamine-6-Phosphate Deaminase | D-Glucosamine 6-phosphate + H2O -> D-Fructose 6-phosphate + Ammonium | cytosol | 3.5.99.6 | g.1270.peg.2148 | -
GF6PTA: Glutamine-Fructose-6-Phosphate Transaminase | D-Fructose 6-phosphate + L-glutamine -> D-Glucosamine 6-phosphate + L-glutamate(1-) | cytosol | 2.6.1.16 | 398511.4.peg.1720 | -
AMANAPEr: N-acetylmannosamine 6-phosphate epimerase | N-acetyl-D-mannosamine 6-phosphate(2-) <-> N-acetyl-D-glucosamine 6-phosphate(2-) | cytosol | 5.1.3.9 | g.1270.peg.2509 | -
CDPGHL: CDPglucose 4,6-hydro-lyase | CDPglucose -> CDP-4-dehydro-6-deoxy-D-glucose + H2O | cytosol | - | g.1270.peg.2122 | -

Genes: g.1270.peg.2186, g.1270.peg.2086, g.1270.peg.2874, g.1270.peg.2509, g.1270.peg.2122, g.1270.peg.2148, 398511.4.peg.1720, g.1270.peg.206, g.1270.peg.455, g.1270.peg.381, g.1270.peg.3280, g.1270.peg.435, g.1270.peg.413, 398511.4.peg.1597